One subsystem of Lactobacillus murinus strain UBA7190 (Tjmoutinho/Lactobacillus), a genome-scale metabolic model of Ligilactobacillus murinus: 15 reactions and 16 genes.
The model file names no subsystems; reactions are grouped by the subsystem or pathway that their identifiers have in BiGG, VMH, KEGG or MetaCyc, so a group may be only a fragment of its pathway.

- Neu5Ac <=> Pyruvate + N-Acetyl-D-mannosamine in the cytosol. N-Acetylneuraminate pyruvate-lyase (N-acetyl-D-mannosamine-forming) (EC 2.7.1.59, 4.1.3.3, 4.2.1.66), encoded by 1622_._19_._peg_._281 or 1622_._19_._peg_._281.
- CDPparatose <=> CDPtyvelose in the cytosol. CDP-3,6-dideoxy-D-glucose 2-epimerase (EC 5.1.3.10), encoded by 1622_._19_._peg_._1182.
- N-Acetyl-D-glucosamine 6-phosphate <=> N-Acetyl-D-glucosamine1-phosphate in the cytosol. N-Acetyl-D-glucosamine 1-phosphate 1,6-phosphomutase (EC 5.4.2.3), encoded by 1622_._19_._peg_._1299.
- UTP + N-Acetyl-D-glucosamine1-phosphate <=> PPi + UDP-N-acetylglucosamine in the cytosol. UTP:N-acetyl-alpha-D-glucosamine-1-phosphate uridylyltransferase (EC 2.7.7.23), encoded by (1622_._19_._peg_._116 and 1622_._19_._peg_._116) or 1622_._19_._peg_._210.
- H2O + UDP-N-acetylglucosamine => UDP + N-Acetyl-D-mannosamine in the cytosol. UDP-N-acetyl-D-glucosamine 2-epimerase (EC 3.2.1.183, 5.1.3.14), encoded by 1622_._19_._peg_._1182.
- UDP-N-acetylglucosamine <=> UDP-N-acetyl-D-galactosamine in the cytosol. UDP-N-acetyl-D-glucosamine 4-epimerase (EC 5.1.3.2, 5.1.3.7), encoded by 1622_._19_._peg_._889.
- UDP-N-acetylglucosamine <=> UDP-N-acetyl-D-mannosamine in the cytosol. UDP-N-acetyl-D-glucosamine 2-epimerase (EC 5.1.3.14), encoded by 1622_._19_._peg_._1182.
- UDP-N-acetylglucosamine + Phosphoenolpyruvate <=> Phosphate + UDP-N-acetylglucosamine enolpyruvate in the cytosol. Phosphoenolpyruvate:UDP-N-acetyl-D-glucosamine 1-carboxyvinyl-transferase (EC 2.5.1.7), encoded by 1622_._19_._peg_._1174 or 1622_._19_._peg_._765.
- NADP + UDP-MurNAc <=> NADPH + H+ + UDP-N-acetylglucosamine enolpyruvate in the cytosol. UDP-N-acetylmuramate:NADP+ oxidoreductase (EC 1.1.1.158, 1.3.1.98), encoded by 1622_._19_._peg_._597.
- H2O + N-Acetyl-D-glucosamine 6-phosphate <=> Acetate + D-Glucosamine phosphate in the cytosol. N-Acetyl-D-glucosamine-6-phosphate amidohydrolase (EC 3.5.1.25), encoded by 1622_._19_._peg_._1190 or 1622_._19_._peg_._1419.
- H2O + D-Glucosamine phosphate => NH3 + D-fructose-6-phosphate in the cytosol. D-glucosamine-6-phosphate aminohydrolase (ketol isomerizing) (EC 3.5.99.6), encoded by 1622_._19_._peg_._1215.
- D-Glucosamine1-phosphate <=> D-Glucosamine phosphate in the cytosol. D-Glucosamine 1-phosphate 1,6-phosphomutase (EC 5.4.2.10), encoded by 1622_._19_._peg_._1587 or 1622_._19_._peg_._601.
- N-Acetyl-D-glucosamine 6-phosphate <=> N-Acetylmannosamine 6-phosphate in the cytosol. N-Acetyl-D-glucosamine 6-phosphate 2-epimerase (EC 5.1.3.9), encoded by 1622_._19_._peg_._282.
- Acetyl-CoA + D-Glucosamine1-phosphate => CoA + H+ + N-Acetyl-D-glucosamine1-phosphate in the cytosol. Acetyl-CoA:D-glucosamine-1-phosphate N-acetyltransferase (EC 2.3.1.157), encoded by 1622_._19_._peg_._116 and 1622_._19_._peg_._116.
- ATP + D-Galacturonate <=> ADP + H+ + D-Galacturonate 1-phosphate in the cytosol. ATP:D-galacturonate 1-phosphotransferase (EC 2.7.1.44), encoded by 1622_._19_._peg_._370.

Genes: 1622_._19_._peg_._281, 1622_._19_._peg_._1182, 1622_._19_._peg_._889, 1622_._19_._peg_._1299, 1622_._19_._peg_._1190, 1622_._19_._peg_._1419, 1622_._19_._peg_._1215, 1622_._19_._peg_._282, 1622_._19_._peg_._597, 1622_._19_._peg_._1174, 1622_._19_._peg_._765, 1622_._19_._peg_._116, 1622_._19_._peg_._370, 1622_._19_._peg_._1587, 1622_._19_._peg_._601, 1622_._19_._peg_._210

Subsystem: Amino sugar and nucleotide sugar metabolism